One subsystem of Model Exported from COBRA Toolbox (emilpaulitz/PCM), a genome-scale metabolic model of an organism or community that the file does not name: 4 reactions and 2 genes.

reaction | equation | compartment | EC | gene rule | PMID
H-Ser kinase | Adenosine 5-triphosphate + Homoserine + 0.216857 prot_G00438 → Adenosine 5-diphosphate + H+, proton + O-Phosphohomoserine | chloroplast | 2.7.1.39 | ATAre_2_2G17340 | -
5-Methyltetrahydropteroyltri-L-glutamate:L-homocysteine S-methyltransferase | 5-Methyltetrahydropteroyltri-L-glutamate + Homocysteine + 35.1426 prot_G01536 → L-Methionine + Tetrahydropteroyltri-L-glutamate | chloroplast | 2.1.1.14 | ATAre_2_5G28340 | -
R11100 | Dehydroalanine + 0.448082 prot_standard → 2-Iminopropanoate | chloroplast | 4.1.99.1, 4.1.99.2, 4.3.1.17, 4.3.3.8 | - | -
2-iminopropanoate aminohydrolase | H2O, water + 2-Iminopropanoate + 0.448082 prot_standard → Pyruvate + Ammonia | chloroplast | 3.5.99.10, 4.1.99.1, 4.1.99.2, 4.3.1.17 | - | -

Genes: ATAre_2_2G17340, ATAre_2_5G28340

Subsystem: MetaCyc:L-methionine biosynthesis II